Glycolysis / Gluconeogenesis in Methanothermobacter marburgensis (strain DSM 2133 / 14651 / NBRC 100331 / OCM 82 / Marburg)
Subsystem of Path2Models BMID000000141486, a genome-scale metabolic model of Methanothermobacter marburgensis (strain DSM 2133 / 14651 / NBRC 100331 / OCM 82 / Marburg). It holds 22 reactions and 29 genes.
The model assigns no subsystems; reactions are grouped by the KEGG pathway of their KEGG reaction, so a group may be only a fragment of its pathway. Arrows are two-way because the pipeline did not curate directions.

1. D-fructose-1,6-bisphosphate D-glyceraldehyde-3-phosphate-lyase (glycerone-phosphate-forming) (MNXR2184_i), EC 4.1.2.13
   D-fructofuranose 1,6-bisphosphate(4-) <-> D-glyceraldehyde 3-phosphate + glycerone phosphate  (intracellular)
   Genes: fbp or MTBMA_RS04700
   KEGG R01068, R01070

2. D-glyceraldehyde-3-phosphate aldose-ketose-isomerase (MNXR5115_i), EC 5.3.1.1
   glycerone phosphate <-> D-glyceraldehyde 3-phosphate  (intracellular)
   Genes: tpiA
   KEGG R01015

3. D-glyceraldehyde-3-phosphate:NAD+ oxidoreductase (phosphorylating) (MNXR2549_i), EC 1.2.1.12, 1.2.1.13, 1.2.1.59
   H(+) + NADH(2-) + 3-phosphonato-D-glyceroyl phosphate(4-) <-> D-glyceraldehyde 3-phosphate + NAD(+) + phosphate  (intracellular)
   Genes: MTBMA_RS06795
   KEGG R01061

4. D-glyceraldehyde-3-phosphate:NADP+ oxidoreductase (phosphorylating) (MNXR2550_i), EC 1.2.1.13, 1.2.1.59
   H(+) + 3-phosphonato-D-glyceroyl phosphate(4-) + NADPH <-> NADP(+) + D-glyceraldehyde 3-phosphate + phosphate  (intracellular)
   Genes: MTBMA_RS06795
   KEGG R01063

5. enzyme N6-(dihydrolipoyl)lysine:NAD+ oxidoreductase (MNXR60456_i), EC 1.8.1.4
   H(+) + NADH(2-) + Enzyme N6-(lipoyl)lysine <-> dihydrolipoylprotein + NAD(+)  (intracellular)
   Genes: MTBMA_RS01135 or MTBMA_RS04520 or MTBMA_RS04525 or MTBMA_RS06910 or MTBMA_RS06915 or korB or MTBMA_RS06925 or porB or porA or porD or porC
   KEGG R07618

6. acetyl-CoA:enzyme N6-(dihydrolipoyl)lysine S-acetyltransferase (MNXR15075_i), EC 2.3.1.12
   dihydrolipoylprotein + acetyl-CoA(4-) <-> CoA + [Dihydrolipoyllysine-residue acetyltransferase] S-acetyldihydrolipoyllysine  (intracellular)
   Genes: MTBMA_RS01135 or porB or porA or porD or porC
   KEGG R02569

7. R03270 (MNXR59470_i), EC 1.2.4.1
   H(+) + [Dihydrolipoyllysine-residue acetyltransferase] S-acetyldihydrolipoyllysine + Thiamine diphosphate <-> 2-Hydroxyethyl-ThPP + Enzyme N6-(lipoyl)lysine  (intracellular)
   Genes: MTBMA_RS01135 or porB or porA or porD or porC
   KEGG R03270

8. pyruvate:thiamin diphosphate acetaldehydetransferase (decarboxylating) (MNXR59103_i), EC 1.2.4.1, 2.2.1.6, 4.1.1.1
   H(+) + H(+) + pyruvate + Thiamine diphosphate <-> CO(2) + 2-Hydroxyethyl-ThPP  (intracellular)
   Genes: ilvN or MTBMA_RS00155 or MTBMA_RS00930 or MTBMA_RS09215 or MTBMA_RS01135 or porB or porA or porD or porC
   KEGG R00014

9. pyruvate:ferredoxin 2-oxidoreductase (CoA-acetylating) (MNXR56605_i), EC 1.2.7.-, 1.2.7.1
   H(+) + CO(2) + reduced ferredoxin + acetyl-CoA(4-) <-> CoA + oxidized ferredoxin + pyruvate  (intracellular)
   Genes: porB or porA or porD or porC or MTBMA_RS01135
   KEGG R01196

10. ATP:pyruvate 2-O-phosphotransferase (MNXR4545_i), EC 2.7.1.40
   pyruvate + ATP <-> H(+) + ADP + phosphoenolpyruvate  (intracellular)
   Genes: ndk or ppsA
   KEGG R00200

11. 2-phospho-D-glycerate hydro-lyase (phosphoenolpyruvate-forming) (MNXR1898_i), EC 4.2.1.11
   H2O + phosphoenolpyruvate <-> 2-phospho-D-glycerate  (intracellular)
   Genes: eno
   KEGG R00658

12. 2-Phospho-D-glycerate 2,3-phosphomutase (MNXR4195_i), EC 5.4.2.1, 5.4.2.4
   3-phospho-D-glycerate <-> 2-phospho-D-glycerate  (intracellular)
   Genes: MTBMA_RS00875 or MTBMA_RS04000
   KEGG R01518

13. ATP:oxaloacetate carboxy-lyase (transphosphorylating;phosphoenolpyruvate-forming) (MNXR4383_i), EC 4.1.1.49
   CO(2) + ADP + phosphoenolpyruvate <-> ATP + oxaloacetate  (intracellular)
   Genes: ppcA
   KEGG R00341

14. GTP:oxaloacetate carboxy-lyase (adding GTP;phosphoenolpyruvate-forming) (MNXR55831_i), EC 4.1.1.32
   H(+) + oxaloacetate + GTP <-> CO(2) + GDP(2-) + phosphoenolpyruvate  (intracellular)
   Genes: ppcA
   KEGG R00431

15. ITP:oxaloacetate carboxy-lyase (adding ITP; phosphoenolpyruvate-forming) (MNXR57656_i), EC 4.1.1.32, 4.1.1.49
   H(+) + CO(2) + phosphoenolpyruvate + IDP <-> ITP(3-) + oxaloacetate  (intracellular)
   Genes: ppcA
   KEGG R00726

16. D-Fructose-1,6-bisphosphate 1-phosphohydrolase (MNXR39683_i), EC 3.1.3.11
   H2O + D-fructofuranose 1,6-bisphosphate(4-) <-> beta-D-fructofuranose 6-phosphate(2-) + phosphate  (intracellular)
   Genes: fbp
   KEGG R00762, R04780

17. ATP:D-fructose-6-phosphate 1-phosphotransferase (MNXR39694_i), EC 2.7.1.11
   H(+) + D-fructofuranose 1,6-bisphosphate(4-) + ADP <-> ATP + beta-D-fructofuranose 6-phosphate(2-)  (intracellular)
   Genes: fbp
   KEGG R00756, R04779

18. ADP:D-fructose-6-phosphate 1-phosphotransferase (MNXR39702_i), EC 2.7.1.146
   H(+) + AMP + D-fructofuranose 1,6-bisphosphate(4-) <-> ADP + beta-D-fructofuranose 6-phosphate(2-)  (intracellular)
   Genes: fbp
   KEGG R05805, R09084

19. alpha-D-Glucose 1-phosphate 1,6-phosphomutase (MNXR34277_i), EC 5.4.2.10, 5.4.2.2, 5.4.2.5, 5.4.2.6, 5.4.2.8
   alpha-D-glucose 6-phosphate(2-) <-> alpha-D-glucose 1-phosphate(2-)  (intracellular)
   Genes: glmM
   KEGG R00959

20. ATP:3-phospho-D-glycerate 1-phosphotransferase (MNXR4189_i), EC 2.7.2.3
   3-phosphonato-D-glyceroyl phosphate(4-) + ADP <-> 3-phospho-D-glycerate + ATP  (intracellular)
   Genes: MTBMA_RS06975
   KEGG R01512

21. Acetate:CoA ligase (AMP-forming) (MNXR453_i), EC 6.2.1.1
   diphosphate(3-) + AMP + acetyl-CoA(4-) <-> CoA + acetate + ATP  (intracellular)
   Genes: acs or acs or MTBMA_RS05320
   KEGG R00235

22. Acetate:CoA ligase (ADP-forming) (MNXR9724_i), EC 6.2.1.13
   CoA + acetate + ATP <-> acetyl-CoA(4-) + ADP + phosphate  (intracellular)
   Genes: acs or acs or MTBMA_RS05320
   KEGG R00229